Salmonella enterica serotype O:54 O antigen biosynthesis in an organism or community that the file does not name
Subsystem of filtered-Reactions.tbl (DriesClose/Validation-PaRMMoSaHN), a genome-scale metabolic model of an organism or community that the file does not name. It holds 3 reactions and 1 gene.

1. UDP-N-acetyl-D-glucosamine 2-epimerase (rxn00292_c0), EC 5.1.3.14
   H2O + UDP-N-acetylglucosamine -> UDP + N-Acetyl-D-mannosamine  (cytosol)
   Genes: KMAKEL_05485

2. UDP-N-acetyl-D-glucosamine 2-epimerase (rxn00297_c0), EC 5.1.3.14
   UDP-N-acetylglucosamine <-> UDP-N-acetyl-D-mannosamine  (cytosol)
   Genes: KMAKEL_05485

3. N-acetyl-D-mannosamine N-acetylmannosaminohydrolase (rxn01953_c0), EC 5.1.3.14
   H2O + UDP-N-acetyl-D-mannosamine -> UDP + N-Acetyl-D-mannosamine  (cytosol)
   Genes: KMAKEL_05485